AGORA2 Escherichia coli O103H25 str CVM9340: Fatty acid biosynthesis
Organism: Escherichia coli O103H25 str CVM9340
3 reactions and 2 genes.

reaction | equation | compartment | EC | gene rule | PMID
HOPC4OR: 3-Hydroxy-OPC4-CoA :NAD+ Oxidoreductase | 3-Hydroxy-OPC4-CoA + NAD+ <-> 3-Oxo-OPC4-CoA + H+ + NADH | cytosol | - | BD78_RS18870 or BD78_RS04170 | -
HOPC6OR: 3-Hydroxy-OPC6-CoA:NAD+ Oxidoreductase | 3-Hydroxy-OPC6-CoA + NAD+ <-> 3-Oxo-OPC6-CoA + H+ + NADH | cytosol | - | BD78_RS04170 or BD78_RS18870 | -
HOPC8OR: 3-Hydroxy-OPC8-CoA:NAD+ Oxidoreductase | 3-Hydroxy-OPC8-CoA + NAD+ <-> 3-Oxo-OPC8-CoA + H+ + NADH | cytosol | - | BD78_RS18870 or BD78_RS04170 | -